NP_bin_27_pep (JianfengLiu1/Biohydrogen_GEMs_iMeta), a genome-scale metabolic model of an organism or community that the file does not name: subsystems with one or two reactions
The model file names no subsystems; reactions are grouped by the subsystem or pathway that their identifiers have in BiGG, VMH, KEGG or MetaCyc, so a group may be only a fragment of its pathway.

Glycerophospholipid metabolism
- 2-Acyl-sn-glycero-3-phosphoethanolamine (n-C14:0) + ATP + Tetradecanoate (n-C14:0) => AMP + Phosphatidylethanolamine (ditetradecanoyl, n-C14:0) + Diphosphate in the cytosol. 2-acyl-glycerophospho-ethanolamine acyltransferase (n-C14:0), no gene assigned.
- H2O + Phosphatidylethanolamine (ditetradecanoyl, n-C14:0) => 2-Acyl-sn-glycero-3-phosphoethanolamine (n-C14:0) + H+ + Tetradecanoate (n-C14:0) in the periplasm. Phospholipase A1 (phosphatidylethanolamine, n-C14:0) (periplasm), no gene assigned.

Urea cycle and metabolism of amino groups
- 4-Aminobutanal + H2O + NADP+ <=> 4-Aminobutanoate + 2 H+ + NADPH in the cytosol. 4-Aminobutyraldehyde:NAD+ oxidoreductase (EC 1.2.1.3), no gene assigned.

Transport, ABC system
- 4-Aminobutanoate [periplasm] + ATP [cytosol] + H2O [cytosol] => 4-Aminobutanoate [cytosol] + ADP [cytosol] + H+ [cytosol] + Phosphate [cytosol]. GABA transport via ABC system  periplasm, encoded by NP_bin_27_GM000939.

Fatty Acid Degradation
- NAD+ + Octanoyl-CoA (n-C8:0CoA) <=> H+ + NADH + Trans-Oct-2-enoyl-CoA in the cytosol. Acyl-CoA dehydrogenase (octanoyl-CoA) (EC 1.3.99.3), no gene assigned.
- ATP + CoA + Tetradecanoate (n-C14:0) => AMP + Diphosphate + Tetradecanoyl-CoA (n-C14:0CoA) in the cytosol. Fatty acid  CoA ligase  tetradecanoate, encoded by NP_bin_27_GM000692 or NP_bin_27_GM001541.

Lipids
- NAD+ + Palmitoyl-CoA (n-C16:0CoA) <=> H+ + Trans-Hexadec-2-enoyl-CoA + NADH in the cytosol. Acyl-CoA dehydrogenase (hexadecanoyl-CoA), no gene assigned.

Propanoate metabolism
- ATP + CoA + Propionate (n-C3:0) => AMP + Propanoyl-CoA + Diphosphate in the cytosol. Acetyl-CoA synthase (propionate) (EC 6.2.1.17), encoded by NP_bin_27_GM000477.

Alternate Carbon, Butanediol Metabolism
- R Acetoin + CoA + NAD+ => Acetaldehyde + Acetyl-CoA + H+ + NADH in the cytosol. Acetoin dehydrogenase, encoded by NP_bin_27_GM001755.

Nucleotides and nucleic acids
- ATP + Deoxycytidine => ADP + DCMP + H+ in the cytosol. Deoxycytidine kinase (EC 2.7.1.145, 2.7.1.213, 2.7.1.74), no gene assigned.

Nucleotides
- DAMP + DATP <=> 2 DADP in the cytosol. Adenylate kinase (d form), no gene assigned.
- ATP + H+ + Sulfate => Adenosine 5'-phosphosulfate + Diphosphate in the cytosol. Sulfate adenylyltransferase (EC 2.7.7.4), encoded by NP_bin_27_GM000051.

Vitamins & Cofactor Biosynthesis
- Adenosyl cobinamide + H2O <=> Adenosyl-cobyric acid + 1-Aminopropan-2-ol in the cytosol. MNXR85327 (EC 3.5.1.90), encoded by NP_bin_27_GM000620.

Thiamine metabolism
- 5-amino-1-(5-phospho-D-ribosyl)imidazole + 2 H+ => 4-Amino-5-hydroxymethyl-2-methylpyrimidine + Glycolaldehyde + Phosphate in the cytosol. 4 amino 5 hydroxymethyl 2 methylpyrimidine synthetase, encoded by NP_bin_27_GM000970.
- H2O + Thiamin => 4-Amino-5-hydroxymethyl-2-methylpyrimidine + 4-Methyl-5-(2-hydroxyethyl)-thiazole + H+ in the cytosol. Thiaminase (EC 3.5.99.2), no gene assigned.

Butanoate metabolism
- Butanol + NADP+ => Butanal + H+ + NADPH in the cytosol. Alcohol dehydrogenase (butanol) NADP depnedent (EC 1.1.1.-, 1.1.1.1, 1.1.1.188, 1.1.1.2, 1.1.1.21), no gene assigned.
- CO2 + H2O <=> H+ + Bicarbonate in the cytosol. HCO3 equilibration reaction (EC 4.2.1.1), encoded by NP_bin_27_GM000165 (can also be spontaneous).

Sulfur metabolism
- Aminoacetaldehyde + H2O + NAD+ <=> Glycine + 2 H+ + NADH in the cytosol. Aminoacetaldehyde oxidation, no gene assigned.
- Methanethiol + 3 H2O + 3 NADP+ <=> 4 H+ + Methanesulfonate + 3 NADPH in the cytosol. Metanesulfonate reductase  NADPH2 (EC 1.8.2.2), no gene assigned.

Ubiquinone Biosynthesis
- 2-Demethylmenaquinone 8 + S-Adenosyl-L-methionine + H+ => S-Adenosyl-L-homocysteine + Menaquinol 8 in the cytosol. S-adenosylmethione:2-demthylmenaquinone methyltransferase (menaquinone 8), no gene assigned.

Phenylalanine, tyrosine and tryptophan biosynthesis
- Chorismate + Ammonium => Anthranilate + H2O + H+ + Pyruvate in the cytosol. Anthranilate synthase 2 (EC 4.1.3.27), encoded by NP_bin_27_GM001965.
- NADP+ + Quinate <=> 3-Dehydroquinate + H+ + NADPH in the cytosol. Quinate dehydrogenase  NADP, encoded by NP_bin_27_GM000581.

Cofactor and Prosthetic Group Biosynthesis, Pantothenate and CoA Biosynthesis
- ATP + H+ + Pantetheine 4'-phosphate => Dephospho-CoA + Diphosphate in the cytosol. ATP:pantetheine-4'-phosphate adenylyltransferase (EC 2.7.7.3), no gene assigned.

Nicotinate and nicotinamide metabolism
- L-Aspartate + NAD+ => 2 H+ + Iminoaspartate + NADH in the cytosol. L-aspartate oxidase (EC 1.4.1.21), encoded by NP_bin_27_GM000558.

Starch and sucrose metabolism
- Cellobiose + H2O <=> 2 D-Glucose in the cytosol. Beta-glucosidase (EC 3.2.1.21, 3.2.1.74), no gene assigned.
- H2O + Maltose => 2 D-Glucose in the cytosol. Alpha glucosidase (EC 3.2.1.20), encoded by NP_bin_27_GM001323.

ROS Detoxification
- 2 Hydrogen peroxide => 2 H2O + O2 in the cytosol. Catalase (EC 1.11.1.21, 1.11.1.6), encoded by NP_bin_27_GM001722.
- 2 H+ + 2 Superoxide anion => Hydrogen peroxide + O2 in the cytosol. Superoxide dismutase (EC 1.15.1.1), encoded by NP_bin_27_GM000105.

Secondary transporters
- Chorismate [extracellular space] + H+ [extracellular space] => Chorismate [cytosol] + H+ [cytosol]. Chorismate transport inout via proton symport, no gene assigned.

Pyrimidine metabolism
- CTP + H2O + H+ => Ammonium + UTP in the cytosol. DCTP deaminase (EC 3.5.4.13), encoded by NP_bin_27_GM001739.
- DUMP + H+ + 5,10-Methylenetetrahydrofolate + NADPH => DTMP + NADP+ + 5,6,7,8-Tetrahydrofolate in the cytosol. Thymidylate synthase (FAD dependent) (EC 2.1.1.148), no gene assigned.

One carbon pool by folate
- 7,8-Dihydrofolate + H+ + NADH => NAD+ + 5,6,7,8-Tetrahydrofolate in the cytosol. Dihydrofolate reductase (NAD+) (EC 1.5.1.3), no gene assigned.

Methane metabolism
- Formate + NAD+ => CO2 + NADH in the cytosol. Formate dehydrogenase (EC 1.2.1.2), encoded by NP_bin_27_GM000919 and NP_bin_27_GM000920.

Iron uptake and metabolism
- Iron (Fe3+) + Pyoverdine P putida specific <=> Ferrypyoverdine P putida KT2440 specific in the extracellular space. Ferripyoverdine complex formation  P putida KT2440 specific, spontaneous (no gene).

Folate Metabolism
- Glycine + NAD+ + 5,6,7,8-Tetrahydrofolate => CO2 + 5,10-Methylenetetrahydrofolate + NADH + Ammonium in the cytosol. Glycine Cleavage System (EC 1.4.4.2, 1.8.1.4, 2.1.2.10), encoded by NP_bin_27_GM002081.

Hydrogen production
- H+ + NADPH => Hydrogen + NADP+ in the cytosol. Bidirectional [NiFe] Hydrogenase (EC 1.12.1.3, 1.12.1.5), encoded by NP_bin_27_GM001971.

Nitrite metabolism
- 2 H+ + Hydroxylamine + NADH <=> H2O + NAD+ + Ammonium in the cytosol. Hydroxylamine reductase (EC 1.7.1.10, 1.7.99.1), encoded by NP_bin_27_GM000866.

Membrane bioenergetics
- Farnesyl diphosphate + H2O + Protoheme => Heme O C49H56FeN4O5 + Diphosphate in the cytosol. Heme O synthase (EC 2.5.1.-), no gene assigned.

Cholesterol metabolism
- Acetoacetyl-CoA + Acetyl-CoA + H2O => CoA + H+ + Hydroxymethylglutaryl CoA in the cytosol. Hydroxymethylglutaryl CoA synthase (EC 2.3.3.10), encoded by NP_bin_27_GM001216.

Energy Metabolism
- Hydrogen [cytosol] + 2 H+ [cytosol] + Menaquinone 8 [cytosol] => 2 H+ [extracellular space] + Menaquinol 8 [cytosol]. Hydrogenase (menaquinone8: 2 protons), encoded by NP_bin_27_GM001762.

Citrate cycle (TCA cycle)
- Isocitrate + NAD+ <=> 2-Oxoglutarate + CO2 + NADH in the cytosol. Isocitrate dehydrogenase (NAD) (EC 1.1.1.286, 1.1.1.41), no gene assigned.

Amino acid metabolism: Valine, Leucine and Isoleucine biosynthesis
- (S)-2-Aceto-2-hydroxybutanoate => (R)-3-Hydroxy-3-methyl-2-oxopentanoate in the cytosol. Ketol-acid reductoisomerase, encoded by NP_bin_27_GM000141.
- (R)-3-Hydroxy-3-methyl-2-oxopentanoate + H+ + NADPH => (R)-2,3-Dihydroxy-3-methylpentanoate + NADP+ in the cytosol. Ketol-acid reductoisomerase, (R)-2,3-Dihydroxy-3-methylpentanoate forming, encoded by NP_bin_27_GM000141.

Oxidoreduction of electron transfer metabolites
- 4.5 H+ [cytosol] + NADH [cytosol] + Ubiquinone-8 [cytosol] => 3.5 H+ [extracellular space] + NAD+ [cytosol] + Ubiquinol-8 [cytosol]. NADH dehydrogenase (ubiquinone-8 & 3.5 protons) (EC 1.6.5.3), encoded by NP_bin_27_GM001971 and NP_bin_27_GM001972.
- H+ + NADPH + Succinyl-CoA <=> CoA + NADP+ + Succinic semialdehyde in the cytosol. Succinyl-coA reductase (NADPH) (EC 1.2.1.76), no gene assigned.

NAD Metabolism
- ATP + Deamino-NAD+ + L-Glutamine + H2O => AMP + L-Glutamate + H+ + NAD+ + Diphosphate in the cytosol. Nicotinate-mononucleotide adenylyltransferase (EC 6.3.5.1), encoded by NP_bin_27_GM000364.
- H2O + NMN => Phosphate + N Ribosylnicotinamide in the cytosol. Nicotinamide ribonucleotide phosphohydrolase (EC 3.1.3.-, 3.1.3.5), encoded by NP_bin_27_GM000913.

Other
- H+ + Ammonia <=> Ammonium in the cytosol. Ammomnium proton dissociation, spontaneous (no gene).

Biomass and maintenance functions
- ATP + H2O => ADP + H+ + Phosphate in the cytosol. Nucleoside-triphosphatase (ATP) (EC 3.6.1.15, 3.6.1.3, 3.6.1.5, 3.6.1.8, 3.6.3.1, 3.6.3.10, 3.6.3.11, 3.6.3.12, 3.6.3.14, 3.6.3.15, 3.6.3.16, 3.6.3.17, 3.6.3.18, 3.6.3.19, 3.6.3.2, 3.6.3.20, 3.6.3.21, 3.6.3.22, 3.6.3.23, 3.6.3.24, 3.6.3.25, 3.6.3.26, 3.6.3.27, 3.6.3.28, 3.6.3.29, 3.6.3.3, 3.6.3.30, 3.6.3.31, 3.6.3.32, 3.6.3.33, 3.6.3.34, 3.6.3.35, 3.6.3.36, 3.6.3.37, 3.6.3.38, 3.6.3.39, 3.6.3.4, 3.6.3.40, 3.6.3.41, 3.6.3.42, 3.6.3.43, 3.6.3.44, 3.6.3.46, 3.6.3.47, 3.6.3.48, 3.6.3.49, 3.6.3.5, 3.6.3.50, 3.6.3.51, 3.6.3.52, 3.6.3.53, 3.6.3.54, 3.6.3.6, 3.6.3.7, 3.6.3.8, 3.6.3.9, 3.6.4.1, 3.6.4.10, 3.6.4.11, 3.6.4.12, 3.6.4.13, 3.6.4.2, 3.6.4.3, 3.6.4.4, 3.6.4.5, 3.6.4.6, 3.6.4.7, 3.6.4.8, 3.6.4.9), encoded by NP_bin_27_GM001602.
- ATP + H2O => ADP + H+ + Phosphate in the cytosol. ATP maintenance requirement (EC 3.6.1.15, 3.6.1.3, 3.6.1.5), no gene assigned.

TCA cycle
- ATP + Bicarbonate + Pyruvate => ADP + H+ + Oxaloacetate + Phosphate in the cytosol. Pyruvate carboxylase (EC 6.4.1.1), encoded by NP_bin_27_GM000994.

Energy Production and Conversion
- ATP + Sedoheptulose 7-phosphate => ADP + Sedoheptulose 1,7-bisphosphate + H+ in the cytosol. Phosphofructokinase (s7p), encoded by NP_bin_27_GM000448.
- Glyceraldehyde 3-phosphate + NAD+ + Phosphate => 3-Phospho-D-glyceroyl phosphate + NADH in the cytosol. Glyceraldehyde-3-phosphate dehydrogenase, no gene assigned.

Alternate Carbon and Nitrogen source, Amines and Polyamines Metabolism
- Putrescine + Pyruvate => 4-Aminobutanal + L-Alanine in the cytosol. Putrescine Transaminase  pyruvate, no gene assigned.

PEP-dependent transporter
- Phosphoenolpyruvate [cytosol] + Tagatose [extracellular space] => Pyruvate [cytosol] + D-Tagatose 6-phosphate [cytosol]. TGTpts, no gene assigned.

Tryptophan metabolism
- 2-Oxoglutarate + L-Tryptophan <=> L-Glutamate + Indolepyruvate in the cytosol. Tryptophan transaminase (EC 2.6.1.27), encoded by NP_bin_27_GM000322 or NP_bin_27_GM001024.

Aminosugar metabolism
- H2O + UDP-N-acetyl-D-glucosamine <=> N-Acetyl-D-mannosamine + H+ + UDP in the cytosol. UDP-N-acetyl-D-glucosamine 2-epimerase (Hydrolysis) (EC 3.2.1.183, 5.1.3.14, 5.1.3.7), encoded by NP_bin_27_GM000347 or NP_bin_27_GM001821.

UREA CYCLE
- H2O + 2 H+ + Urea => CO2 + 2 Ammonium in the cytosol. Urease (EC 3.5.1.5), no gene assigned.

Channel-type facilitator
- Zinc [extracellular space] => Zinc [cytosol]. Cation Diffusion Facilitator (Cdf) Tcdb:2.A.4.2.3, encoded by NP_bin_27_GM001650.

Aminosugars metabolism
- Acetyl-CoA + D-Glucosamine 6-phosphate => N-Acetyl-D-glucosamine 6-phosphate + CoA + H+ in the cytosol. N acetylglucosamine 6 phosphate synthase (EC 2.3.1.4), no gene assigned.

Cysteine and methionine metabolism
- Hydrogen sulfide + O-Phospho-L-serine => L-Cysteine + Phosphate in the cytosol. CYST_II, no gene assigned.

Folate biosynthesis
- Chorismate + Ammonium => 4-amino-4-deoxychorismate + H2O in the cytosol. PABB (EC 2.6.1.85), no gene assigned.

Glycolysis
- CoA + FMN C17H19N4O9P + H+ + Pyruvate => Reduced FMN + Acetyl-CoA + CO2 in the cytosol. PDH2, no gene assigned.

Wood Ljungadhl Pathway
- Ferredoxin (oxidized form 4:2) + H+ + 5,10-Methylenetetrahydrofolate + 2 NADH <=> 5-Methyltetrahydrofolate + Ferredoxin (reduced form 4:2) + 2 NAD+ in the cytosol. 5,10-methylenetetrahydrofolate reductase (Ferredoxin) Electron bifurcating, no gene assigned.

Riboflavin metabolism
- 5,6-Dimethylbenzimidazole + H2O + Ammonium + Nicotinate D-ribonucleotide + 3 O2 => 3 Formate + 5 H+ + Phosphate + Riboflavin C17H20N4O6 in the cytosol. Dimethylbenzimidazole-riboflavin conversion, no gene assigned.

Coenzymes and prosthetic groups
- 4-Amino-5-hydroxymethyl-2-methylpyrimidine + Glycolaldehyde + 0.5 O2 + Phosphate => 5-amino-1-(5-phospho-D-ribosyl)imidazole + H2O in the cytosol. 4 amino 5 hydroxymethyl 2 methylpyrimidine synthetase, no gene assigned.

Calvin cycle/Pentose phosphate pathway
- D-Fructose 6-phosphate + Phosphate => Acetyl phosphate + D-Erythrose 4-phosphate + H2O in the cytosol. Phosphoketolase (fructose-6-phosphate utilizing), no gene assigned.

Amino sugar metabolism
- N-Acetyl-D-glucosamine 6-phosphate + H+ + UTP => Diphosphate + UDP-N-acetyl-D-glucosamine in the cytosol. UDP-N-acetylglucosamine diphosphorylase (EC 2.7.7.23), no gene assigned.

Pyrimidine metabolism (De novo)
- N-Carbamoyl-L-aspartate <=> (S)-Dihydroorotate + H2O + H+ in the cytosol. DHR_1, no gene assigned.

Cofactor and Prosthetic Group Biosynthesis, Thiamine Metabolism
- 4-Hydroxy-benzyl alcohol + NAD+ <=> 4-Hydroxybenzaldehyde + H+ + NADH in the cytosol. 4 hydroxy benzyl alcohol dehydrogenase, no gene assigned.